One subsystem of AGORA2 Escherichia coli KTE72, a genome-scale metabolic model of Escherichia coli KTE72, version 2.01: 3 reactions and 6 genes.

1. Se-Adenosylselenohomocysteine Hydrolase, EC 3.3.1.1
   H2O + Se-Adenosylselenohomocysteine -> Adenosine + Selenohomocysteine  (cytosol)
   Genes: WP_000997102.1 or A1UG_RS00755
   MetaNetX MNXR4794

2. Selenate Adenylyltransferase, EC 2.7.7.4
   ATP + H+ + selenate -> Adenylylselenate + Diphosphate  (cytosol)
   Genes: WP_001259305.1

3. Selenophosphate Synthase, EC 2.7.9.3
   ATP + H2O + Selenide -> AMP + phosphate + Selenophosphate  (cytosol)
   Genes: A1UG_RS12385 or (WP_000371928.1 or WP_001304310.1)
   MetaNetX MNXR84186

Subsystem: Selenoamino acid metabolism